One subsystem of test (arendma/Crekapp), a genome-scale metabolic model of an organism or community that the file does not name: 42 reactions and 25 genes.

1. DNA (cytosine-5-)-methyltransferase, EC 2.1.1.37
   S-Adenosyl-L-methionine + DNA cytosine → S-Adenosyl-L-homocysteine + DNA 5-methylcytosine + H+  (nucleus)
   Genes: A0A2K3DBY3 or A0A2K3D1P5

2. O-acetyl-L-homoserine acetate-lyase (arm)
   O-Acetyl-L-homoserine + Reduced thioredoxin + Thiosulfate → pmet_AHAL  (chloroplast)
   Genes: (A8J355 and Q84XS2) or (A8J355 and A0A2K3DSC9) or (A8J355 and Q84XR8)

3. O-acetyl-L-homoserine acetate-lyase (No1)
   2.2957e-06 prot_A8J355 [cytosol] + 2.2957e-06 prot_Q84XS2 [cytosol] + pmet_AHAL [chloroplast] → Acetate [chloroplast] + H+ [chloroplast] + L-Homocysteine [chloroplast] + HSO3- [chloroplast] + Oxidized thioredoxin [chloroplast]
   Genes: A8J355 and Q84XS2

4. O-acetyl-L-homoserine acetate-lyase (No2)
   2.2957e-06 prot_A8J355 [cytosol] + pmet_AHAL [chloroplast] → Acetate [chloroplast] + H+ [chloroplast] + L-Homocysteine [chloroplast] + HSO3- [chloroplast] + Oxidized thioredoxin [chloroplast]
   Genes: A8J355

5. O-acetyl-L-homoserine acetate-lyase (No3)
   2.2957e-06 prot_A8J355 [cytosol] + 2.2957e-06 prot_Q84XR8 [cytosol] + pmet_AHAL [chloroplast] → Acetate [chloroplast] + H+ [chloroplast] + L-Homocysteine [chloroplast] + HSO3- [chloroplast] + Oxidized thioredoxin [chloroplast]
   Genes: A8J355 and Q84XR8

6. O-acetyl-L-homoserine:hydrogen sulfide S-(3-amino-3-carboxypropyl)transferase (No1)
   O-Acetyl-L-homoserine [chloroplast] + Hydrogen sulfide [chloroplast] + 2.2957e-06 prot_A8J355 [cytosol] → Acetate [chloroplast] + L-Homocysteine [chloroplast]
   Genes: A8J355

7. O-Acetyl-L-homoserine succinate-lyase (No1)
   O-Acetyl-L-homoserine [chloroplast] + L-Cysteine [chloroplast] + 2.2957e-06 prot_A8J355 [cytosol] → Acetate [chloroplast] + L-Cystathionine [chloroplast] + H+ [chloroplast]
   Genes: A8J355

8. cystathionine beta-lyase, EC 4.4.1.8
   L-Cystathionine + H2O → L-Homocysteine + Ammonium + Pyruvate  (chloroplast)
   Genes: A0A2K3CUB3

9. cystathione synthase (No1)
   L-Cysteine [chloroplast] + O-Phospho-L-homoserine [chloroplast] + 2.2957e-06 prot_A8J355 [cytosol] → L-Cystathionine [chloroplast] + Phosphate [chloroplast]
   Genes: A8J355

10. S-adenosylmethioninamine:putrescine 3-aminopropyltransferase, mitochondria (No1)
   S-Adenosylmethioninamine [mitochondria] + Putrescine [mitochondria] + 0.0001462 prot_A8JGX0 [cytosol] → 5-Methylthioadenosine [mitochondria] + H+ [mitochondria] + Spermidine [mitochondria]
   Genes: A8JGX0

11. S-Methyl-5-thio-D-ribulose-1-phosphate hydro-lyase, EC 4.2.1.109
   5-Methylthio-5-deoxy-D-ribulose 1-phosphate → 2,3-diketo-5-methylthio-1-phosphopentane + H2O  (cytosol)

12. S-Methyl-5-thio-D-ribulose-1-phosphate hydro-lyase (reversible), EC 4.2.1.109
   2,3-diketo-5-methylthio-1-phosphopentane + H2O → 5-Methylthio-5-deoxy-D-ribulose 1-phosphate  (cytosol)

13. acireductone synthase (No1)
   2,3-diketo-5-methylthio-1-phosphopentane + 1.6835e-05 prot_A0A2K3E5R9 → 2-Hydroxy-3-keto-5-methylthiopentenyl-1-phosphate + H+  (cytosol)
   Genes: A0A2K3E5R9

14. acireductone synthase, phosphate forming (No1)
   2-Hydroxy-3-keto-5-methylthiopentenyl-1-phosphate + H2O + 1.6835e-05 prot_A0A2K3E5R9 → 1,2-Dihydroxy-5-(methylthio)pent-1-en-3-one + Phosphate  (cytosol)
   Genes: A0A2K3E5R9

15. acireductone dioxygenase (No1)
   1,2-Dihydroxy-5-(methylthio)pent-1-en-3-one + O2 + 2.354e-05 prot_A8IY04 → 2-Keto-4-methylthiobutyric acid + Formate + H+  (cytosol)
   Genes: A8IY04

16. methionine-oxoglutarate transaminase, EC 2.6.1.5
   2-Keto-4-methylthiobutyric acid + L-Glutamate → 2-Oxoglutarate + L-Methionine  (cytosol)

17. methionine adenosyltransferase (No1)
   ATP + H2O + L-Methionine + 3.1458 prot_A0A2K3DLX7 → S-Adenosyl-L-methionine + Phosphate + Diphosphate  (cytosol)
   Genes: A0A2K3DLX7

18. 1-aminocyclopropane-1-carboxylate synthase, EC 4.4.1.14
   S-Adenosyl-L-methionine → 1-Aminocyclopropane-1-carboxylate + 5-Methylthioadenosine + H+  (cytosol)
   Genes: A0A2K3DRG3

19. S-methyl-5'-thioadenosine phosphorylase, EC 2.4.2.28
   5-Methylthioadenosine + Phosphate → 5-Methylthio-5-deoxy-D-ribose 1-phosphate + Adenine  (cytosol)
   Genes: A0A2K3DGN8

20. S-methyl-5-thioribose-1-phosphate isomerase (arm)
   5-Methylthio-5-deoxy-D-ribose 1-phosphate → pmet_M5TRPI  (cytosol)
   Genes: A0A2K3CW67 or A0A2K3CVJ1

21. S-methyl-5-thioribose-1-phosphate isomerase (No1)
   pmet_M5TRPI + 8.2378e-08 prot_A0A2K3CW67 → 5-Methylthio-5-deoxy-D-ribulose 1-phosphate  (cytosol)
   Genes: A0A2K3CW67

22. S-methyl-5-thioribose-1-phosphate isomerase (No2)
   8.2378e-08 prot_A0A2K3CVJ1 + pmet_M5TRPI → 5-Methylthio-5-deoxy-D-ribulose 1-phosphate  (cytosol)
   Genes: A0A2K3CVJ1

23. methylthioadenosine nucleosidase - adenosylhomocysteine nucleosidase, EC 3.2.2.9, 3.2.2.16
   5-Methylthioadenosine + H2O → 5-Methylthio-D-ribose + Adenine  (cytosol)
   Genes: A0A2K3DWH6

24. S-methyl-5-thioribose kinase (No1)
   5-Methylthio-D-ribose + ATP + 8.2378e-08 prot_A0A2K3CVJ1 → 5-Methylthio-5-deoxy-D-ribose 1-phosphate + ADP + H+  (cytosol)
   Genes: A0A2K3CVJ1

25. S-adenosyl-L-methionine carboxy-lyase (No1)
   S-Adenosyl-L-methionine + H+ + 0.0001634 prot_Q5K1Y0 → S-Adenosylmethioninamine + CO2  (cytosol)
   Genes: Q5K1Y0

26. S-adenosylmethioninamine:putrescine 3-aminopropyltransferase (No1)
   S-Adenosylmethioninamine + Putrescine + 0.0001462 prot_A8JGX0 → 5-Methylthioadenosine + H+ + Spermidine  (cytosol)
   Genes: A8JGX0

27. methionine---tRNA ligase (arm)
   ATP + L-Methionine + tRNA(Met) → pmet_METTL  (cytosol)
   Genes: A0A2K3D2C1 or A0A2K3E124

28. methionine---tRNA ligase (No1)
   pmet_METTL + 0.00067751 prot_A0A2K3D2C1 → AMP + H+ + L-Methionyl-tRNA (Met) + Diphosphate  (cytosol)
   Genes: A0A2K3D2C1

29. methionyl-tRNA formyltransferase (arm)
   10-Formyltetrahydrofolate + L-Methionyl-tRNA (Met) → pmet_METTF  (cytosol)
   Genes: A0A2K3D5I7 or A0A2K3DEB9

30. methionyl-tRNA formyltransferase (No1)
   pmet_METTF + 0.00029869 prot_A0A2K3D5I7 → N-Formylmethionyl-tRNA + H+ + 5,6,7,8-Tetrahydrofolate  (cytosol)
   Genes: A0A2K3D5I7

31. methionyl-tRNA formyltransferase (No2)
   pmet_METTF + 0.00029869 prot_A0A2K3DEB9 → N-Formylmethionyl-tRNA + H+ + 5,6,7,8-Tetrahydrofolate  (cytosol)
   Genes: A0A2K3DEB9

32. Methionine-tRNA aminoacylhydrolase (arm)
   H2O + L-Methionyl-tRNA (Met) → pmet_METTAH  (cytosol)
   Genes: A0A2K3CS54 or A0A2K3E085

33. Methionine-tRNA aminoacylhydrolase (No1)
   0.00021368 prot_A0A2K3CS54 + pmet_METTAH → L-Methionine + tRNA(Met)  (cytosol)
   Genes: A0A2K3CS54

34. Methionine-tRNA aminoacylhydrolase (No2)
   0.00021368 prot_A0A2K3E085 + pmet_METTAH → L-Methionine + tRNA(Met)  (cytosol)
   Genes: A0A2K3E085

35. methionine---tRNA ligase (No2)
   pmet_METTL + 0.00067751 prot_A0A2K3E124 → AMP + H+ + L-Methionyl-tRNA (Met) + Diphosphate  (cytosol)
   Genes: A0A2K3E124

36. acireductone dioxygenase, CO forming (No1)
   1,2-Dihydroxy-5-(methylthio)pent-1-en-3-one + O2 + 2.354e-05 prot_A8IY04 → 3-(Methylthio)propionic acid + Carbon monoxide + Formate + H+  (cytosol)
   Genes: A8IY04

37. adenosylhomocysteinase (No1)
   S-Adenosyl-L-homocysteine + H2O + 0.00035162 prot_A8IXE0 → Adenosine + L-Homocysteine  (cytosol)
   Genes: A8IXE0

38. adenosylhomocysteinase (reversible) (No1)
   Adenosine + L-Homocysteine + 6.4599e-05 prot_A8IXE0 → S-Adenosyl-L-homocysteine + H2O  (cytosol)
   Genes: A8IXE0

39. adenosylhomocysteinase, mitochondria (No1)
   S-Adenosyl-L-homocysteine [mitochondria] + H2O [mitochondria] + 0.00035162 prot_A8IXE0 [cytosol] → Adenosine [mitochondria] + L-Homocysteine [mitochondria]
   Genes: A8IXE0

40. adenosylhomocysteinase, mitochondria (reversible) (No1)
   Adenosine [mitochondria] + L-Homocysteine [mitochondria] + 6.4599e-05 prot_A8IXE0 [cytosol] → S-Adenosyl-L-homocysteine [mitochondria] + H2O [mitochondria]
   Genes: A8IXE0

41. 5-methyltetrahydropteroyltriglutamate---homocysteine S-methyltransferase (No1)
   H+ [mitochondria] + L-Homocysteine [mitochondria] + 5-Methyltetrahydropteroyltri-L-glutamate [mitochondria] + 0.00061728 prot_A8JH37 [cytosol] → Tetrahydropteroyltri-L-glutamate [mitochondria] + L-Methionine [mitochondria]
   Genes: A8JH37

42. methionine adenosyltransferase, mitochondria (No1)
   ATP [mitochondria] + H2O [mitochondria] + L-Methionine [mitochondria] + 3.1458 prot_A0A2K3DLX7 [cytosol] → S-Adenosyl-L-methionine [mitochondria] + H+ [mitochondria] + Phosphate [mitochondria] + Diphosphate [mitochondria]
   Genes: A0A2K3DLX7

Genes: A0A2K3DRG3, A0A2K3CUB3, A0A2K3DBY3, A0A2K3D1P5, A0A2K3DGN8, A0A2K3DWH6, A8IXE0, A8IY04, A0A2K3E5R9, A8J355, Q84XS2, A0A2K3DSC9, Q84XR8, A0A2K3CVJ1, A0A2K3CW67, A0A2K3DLX7, A0A2K3D5I7, A0A2K3DEB9, A0A2K3D2C1, A0A2K3E124, A8JH37, A0A2K3CS54, A0A2K3E085, Q5K1Y0, A8JGX0

Subsystem: Methionine metabolism